One subsystem of Pseudomonas_aeruginosa_PA7_SEED_model (liaochen1988/Source_code_for_Pseudomonas_Metabolomics_Paper), a genome-scale metabolic model of Pseudomonas paraeruginosa PA7: 10 reactions and 1 gene.
The model file names no subsystems; reactions are grouped by the subsystem or pathway that their identifiers have in BiGG, VMH, KEGG or MetaCyc, so a group may be only a fragment of its pathway.

- H2O + (7Z,10Z,13Z,16Z)-Docosatetraenoyl-CoA ⇌ CoA + 2 H+ + Adrenic acid in the cytosol_0. rxn11726 (EC 3.1.2.-), encoded by fig|287.6657.peg.1487.
- H2O + Nervonoyl-CoA ⇌ CoA + 2 H+ + Nervonic acid in the cytosol_0. rxn11723 (EC 3.1.2.-), encoded by fig|287.6657.peg.1487.
- H2O + (7Z,10Z,13Z,16Z,19Z)-Docosapentaenoyl-CoA ⇌ CoA + 2 H+ + Docosapentaenoic acid in the cytosol_0. rxn11724 (EC 3.1.2.-), encoded by fig|287.6657.peg.1487.
- H2O + Icosenoyl-CoA ⇌ CoA + 2 H+ + Icosenoic acid in the cytosol_0. rxn11721 (EC 3.1.2.-), encoded by fig|287.6657.peg.1487.
- H2O + Behenoyl-CoA ⇌ CoA + H+ + Docosanoate in the cytosol_0. rxn11719 (EC 3.1.2.-), encoded by fig|287.6657.peg.1487.
- H2O + Docosenoyl-CoA ⇌ CoA + 2 H+ + Erucic acid in the cytosol_0. rxn11722 (EC 3.1.2.-), encoded by fig|287.6657.peg.1487.
- H2O + (13Z,16Z)-Docosadi-13,16-enoyl-CoA ⇌ CoA + 2 H+ + 13,16-Docosadienoic acid in the cytosol_0. rxn11801 (EC 3.1.2.-), encoded by fig|287.6657.peg.1487.
- H2O + (11Z,14Z,17Z)-Icosatrienoyl-CoA ⇌ CoA + 2 H+ + ETA in the cytosol_0. rxn11727 (EC 3.1.2.-), encoded by fig|287.6657.peg.1487.
- H2O + Lignoceroyl-CoA ⇌ CoA + 2 H+ + tetracosanoate in the cytosol_0. rxn11720 (EC 3.1.2.-), encoded by fig|287.6657.peg.1487.
- H2O + (11Z,14Z)-Icosadienoyl-CoA ⇌ CoA + 2 H+ + Icosadienoic acid in the cytosol_0. rxn11725 (EC 3.1.2.-), encoded by fig|287.6657.peg.1487.

Subsystem: Biosynthesis of unsaturated fatty acids